A KEGG organism pathway
Organism: Halomonas sp. FeN2 (Prokaryotes > Bacteria > other Gammaproteobacteria > Halomonas)
The steps and any description are KEGG's general ones. This genome's genes are matched to them by orthology.
Only part of this genome's gene assignments is listed here.

Genes
- ligB (KF947_11870): (GenBank) NAD-dependent DNA ligase LigB [K01972; EC 6.5.1.2]
- ligA (KF947_15430): (GenBank) NAD-dependent DNA ligase LigA [K01972; EC 6.5.1.2]
- dnaB (KF947_03770): (GenBank) replicative DNA helicase [K02314; EC 5.6.2.3]
- dnaG (KF947_05370): (GenBank) DNA primase [K02316; EC 2.7.7.101]
- polA (KF947_06840): (GenBank) DNA polymerase I [K02335; EC 2.7.7.7]
- dnaE (KF947_14370): (GenBank) DNA polymerase III subunit alpha [K02337; EC 2.7.7.7]
- dnaN (KF947_11595): (GenBank) DNA polymerase III subunit beta [K02338; EC 2.7.7.7]
- KF947_14500: DNA polymerase III subunit chi [K02339; EC 2.7.7.7]
- KF947_01700: DNA polymerase III subunit delta [K02340; EC 2.7.7.7]
- KF947_20295: DNA polymerase III subunit delta' [K02341; EC 2.7.7.7]
- dnaQ (KF947_00430): (GenBank) DNA polymerase III subunit epsilon [K02342; EC 2.7.7.7]
- KF947_00470: DNA polymerase III subunit epsilon [K02342; EC 2.7.7.7]
- KF947_01640: DNA polymerase III subunit epsilon [K02342; EC 2.7.7.7]
- KF947_05305: 3'-5' exonuclease [K02342; EC 2.7.7.7]
- KF947_06305: DNA polymerase III subunit epsilon [K02342; EC 2.7.7.7]
- dnaX (KF947_03165): (GenBank) DNA polymerase III subunit gamma/tau [K02343; EC 2.7.7.7]
- ssb (KF947_12280): single-strand DNA-binding protein [K03111]
- rnhA (KF947_00425): (GenBank) ribonuclease HI [K03469; EC 3.1.26.4]
- rnhB (KF947_14365): (GenBank) ribonuclease HII [K03470; EC 3.1.26.4]

Name of this pathway: DNA replication - Halomonas sp. FeN2
KEGG pathway hafn03030
Class: Genetic Information Processing > Replication and repair
